KBase model GCF_000196015.1: Reactions with no subsystem (part 2 of 2)
Organism: Cupriavidus metallidurans CH34
236 reactions and 274 genes.

117. 10-methyl-trans-dodec-2-enoyl-ACP:NADP+ oxidoreductase (A-specific) (rxn05374_c0), EC 1.3.1.0
   NADPH + H+ + 10-methyl-trans-dodec-2-enoyl-ACP → NADP + 10-methyl-dodecanoyl-ACP  (cytosol)
   Genes: RMET_RS20070

118. 10-methyl-dodecanoyl-ACP:malonyl-[acyl-carrier-protein] C-acyltransferase (decarboxylating) (rxn05375_c0), EC 2.3.1.0
   Malonyl-acyl-carrierprotein- + 10-methyl-dodecanoyl-ACP → CO2 + ACP + 12-methyl-3-oxo-tetra-decanoyl-ACP  (cytosol)
   Genes: RMET_RS12170 and RMET_RS12190

119. 12-methyl-3-oxo-tetra-decanoyl-ACP:NADP+ oxidoreductase (rxn05376_c0), EC 1.1.1.0
   NADPH + H+ + 12-methyl-3-oxo-tetra-decanoyl-ACP ⇌ NADP + 12-methyl-3-hydroxy-tetra-decanoyl-ACP  (cytosol)
   Genes: RMET_RS09575 and RMET_RS28225 and RMET_RS15320 and RMET_RS18210 and RMET_RS25770 and RMET_RS28175 and RMET_RS12665 and RMET_RS20160 and RMET_RS12700 and RMET_RS09265 and RMET_RS03965 and RMET_RS27050 and RMET_RS12180 and RMET_RS23905

120. 12-methyl-3-hydroxy-tetra-decanoyl-ACP hydro-lyase (rxn05377_c0), EC 4.2.1.0
   12-methyl-3-hydroxy-tetra-decanoyl-ACP → H2O + 12-methyl-trans-tetra-dec-2-enoyl-ACP  (cytosol)

121. 12-methyl-trans-tetra-dec-2-enoyl-ACP:NAD+ oxidoreductase (A-specific) (rxn05437_c0), EC 1.3.1.0
   NADH + H+ + 12-methyl-trans-tetra-dec-2-enoyl-ACP → NAD + 12-methyl-tetra-decanoyl-ACP  (cytosol)
   Genes: RMET_RS02855 and RMET_RS10780

122. 12-methyl-tetra-decanoyl-ACP:malonyl-[acyl-carrier-protein] C-acyltransferase (decarboxylating) (rxn05379_c0), EC 2.3.1.0
   Malonyl-acyl-carrierprotein- + 12-methyl-tetra-decanoyl-ACP → CO2 + ACP + 14-methyl-3-oxo-hexa-decanoyl-ACP  (cytosol)
   Genes: RMET_RS12170 and RMET_RS12190

123. 14-methyl-3-oxo-hexa-decanoyl-ACP:NADP+ oxidoreductase (rxn05380_c0), EC 1.1.1.0
   NADPH + H+ + 14-methyl-3-oxo-hexa-decanoyl-ACP ⇌ NADP + 14-methyl-3-hydroxy-hexa-decanoyl-ACP  (cytosol)
   Genes: RMET_RS09575 and RMET_RS28225 and RMET_RS15320 and RMET_RS18210 and RMET_RS25770 and RMET_RS28175 and RMET_RS09265 and RMET_RS20160 and RMET_RS12700 and RMET_RS12665 and RMET_RS03965 and RMET_RS27050 and RMET_RS12180 and RMET_RS23905

124. 14-methyl-3-hydroxy-hexa-decanoyl-ACP hydro-lyase (rxn05381_c0), EC 4.2.1.0
   14-methyl-3-hydroxy-hexa-decanoyl-ACP → H2O + 14-methyl-trans-hexa-dec-2-enoyl-ACP  (cytosol)

125. 14-methyl-trans-hexa-dec-2-enoyl-ACP:NADP+ oxidoreductase (A-specific) (rxn05382_c0), EC 1.3.1.0
   NADPH + H+ + 14-methyl-trans-hexa-dec-2-enoyl-ACP → NADP + 14-methyl-hexa-decanoyl-ACP  (cytosol)
   Genes: RMET_RS20070

126. 14-methyl-trans-hexa-dec-2-enoyl-ACP:NAD+ oxidoreductase (A-specific) (rxn05438_c0), EC 1.3.1.0
   NADH + H+ + 14-methyl-trans-hexa-dec-2-enoyl-ACP → NAD + 14-methyl-hexa-decanoyl-ACP  (cytosol)
   Genes: RMET_RS02855 and RMET_RS10780

127. 12-methyl-trans-tetra-dec-2-enoyl-ACP:NADP+ oxidoreductase (A-specific) (rxn05378_c0), EC 1.3.1.0
   NADPH + H+ + 12-methyl-trans-tetra-dec-2-enoyl-ACP → NADP + 12-methyl-tetra-decanoyl-ACP  (cytosol)
   Genes: RMET_RS20070

128. 10-methyl-trans-dodec-2-enoyl-ACP:NAD+ oxidoreductase (A-specific) (rxn05436_c0), EC 1.3.1.0
   NADH + H+ + 10-methyl-trans-dodec-2-enoyl-ACP → NAD + 10-methyl-dodecanoyl-ACP  (cytosol)
   Genes: RMET_RS02855 and RMET_RS10780

129. 8-methyl-trans-dec-2-enoyl-ACP:NADP+ oxidoreductase (A-specific) (rxn05370_c0), EC 1.3.1.0
   NADPH + H+ + 8-methyl-trans-dec-2-enoyl-ACP → NADP + 8-methyl-decanoyl-ACP  (cytosol)
   Genes: RMET_RS20070

130. 6-methyl-trans-oct-2-enoyl-ACP:NADP+ oxidoreductase (A-specific) (rxn05366_c0), EC 1.3.1.0
   NADPH + H+ + 6-methyl-trans-oct-2-enoyl-ACP → NADP + 6-methyl-octanoyl-ACP  (cytosol)
   Genes: RMET_RS20070

131. 4-methyl-trans-hex-2-enoyl-ACP:NAD+ oxidoreductase (A-specific) (rxn05433_c0), EC 1.3.1.0
   NADH + H+ + 4-methyl-trans-hex-2-enoyl-ACP → NAD + 4-methyl-hexanoyl-ACP  (cytosol)
   Genes: RMET_RS02855 and RMET_RS10780

132. citrate hydroxymutase (rxn00973_c0), EC 4.2.1.3
   Citrate ⇌ Isocitrate  (cytosol)
   Genes: RMET_RS12500 and RMET_RS21895 and RMET_RS27085

133. carbamate hydro-lyase (rxn05063_c0), EC 4.2.1.104
   H2O + Cyanate → Carbamate  (cytosol)
   Genes: RMET_RS18410

134. DNA replication (rxn13783_c0)
   → DNA replication  (cytosol)
   Genes: RMET_RS09145 and RMET_RS13920 and RMET_RS00030 and RMET_RS10660 and RMET_RS10185 and RMET_RS07195 and RMET_RS13110 and RMET_RS00020 and RMET_RS03585 and RMET_RS12630 and RMET_RS31515 and RMET_RS14895 and RMET_RS00025 and RMET_RS12640 and RMET_RS17540 and RMET_RS07185 and RMET_RS31540 and RMET_RS13215 and RMET_RS01600 and RMET_RS03785

135. rxn12008 (rxn12008_c0), EC 2.5.1.-
   Isopentenyldiphosphate + all-trans-Heptaprenyl diphosphate → PPi + H+ + Farnesylfarnesylgeraniol  (cytosol)
   Genes: RMET_RS15555

136. aminopeptidase (rxn12637_c0), EC 3.4.13.18
   H2O + gly-asp-L ⇌ Glycine + L-Aspartate  (cytosol)
   Genes: RMET_RS07225 or RMET_RS14085 or RMET_RS04415 or RMET_RS07085 or RMET_RS07085

137. Gly-Phe aminopeptidase (rxn12846_c0), EC 3.4.11.2
   H2O + Gly-Phe ⇌ Glycine + L-Phenylalanine  (cytosol)
   Genes: RMET_RS07225 or RMET_RS14085 or RMET_RS04415 or RMET_RS07085 or RMET_RS07085

138. aminopeptidase (rxn12641_c0), EC 3.4.13.18
   H2O + L-alanylglycine ⇌ Glycine + L-Alanine  (cytosol)
   Genes: RMET_RS07225 or RMET_RS14085 or RMET_RS04415 or RMET_RS07085 or RMET_RS07085

139. Gly-Try aminopeptidase (rxn12847_c0), EC 3.4.11.2
   H2O + Gly-Tyr ⇌ Glycine + L-Tyrosine  (cytosol)
   Genes: RMET_RS07225 or RMET_RS14085 or RMET_RS04415 or RMET_RS07085 or RMET_RS07085

140. aminopeptidase (rxn12646_c0), EC 3.4.13.18
   H2O + Gly-Gln ⇌ Glycine + L-Glutamine  (cytosol)
   Genes: RMET_RS07225 or RMET_RS14085 or RMET_RS04415 or RMET_RS07085 or RMET_RS07085

141. Gly-Cys aminopeptidase (rxn12844_c0), EC 3.4.11.2
   H2O + Gly-Cys ⇌ Glycine + L-Cysteine  (cytosol)
   Genes: RMET_RS07225 or RMET_RS14085 or RMET_RS04415 or RMET_RS07085 or RMET_RS07085

142. methionyl aminopeptidase (rxn12634_c0)
   H2O + gly-glu-L ⇌ L-Glutamate + Glycine  (cytosol)
   Genes: RMET_RS07225 or RMET_RS14085 or RMET_RS04415 or RMET_RS07085 or RMET_RS07085

143. 10-Formyltetrahydrofolate:L-glutamate ligase (ADP-forming) (rxn01210_c0), EC 6.3.2.12, 6.3.2.17
   ATP + L-Glutamate + 10-Formyltetrahydrofolate → ADP + Phosphate + H+ + 10-Formyl-THF-L-glutamate  (cytosol)
   Genes: RMET_RS12360

144. methionyl aminopeptidase (rxn12640_c0)
   H2O + ala-L-glu-L ⇌ L-Glutamate + L-Alanine  (cytosol)
   Genes: RMET_RS07225 or RMET_RS14085 or RMET_RS04415 or RMET_RS07085 or RMET_RS07085

145. 4-Hydroxy-L-glutamate:2-oxoglutarate aminotransferase (rxn02339_c0), EC 2.6.1.23
   2-Oxoglutarate + 4-Hydroxy-L-glutamate ⇌ L-Glutamate + 4-Hydroxy-2-oxoglutarate  (cytosol)
   Genes: RMET_RS04910 and RMET_RS08095 and RMET_RS01060 and RMET_RS05665

146. gamma-glutamyltranspeptidase family protein (rxn02792_c0), EC 2.3.2.2
   L-Glutamate + H+ + L-3-Cyanoalanine → H2O + CO2 + gamma-Glutamyl-3-aminopropiononitrile  (cytosol)
   Genes: RMET_RS04880 and RMET_RS20930 and RMET_RS04120 and RMET_RS09810

147. methionyl aminopeptidase (rxn12644_c0)
   H2O + ala-L-Thr-L ⇌ L-Alanine + L-Threonine  (cytosol)
   Genes: RMET_RS07225 or RMET_RS14085 or RMET_RS04415 or RMET_RS07085 or RMET_RS07085

148. aminopeptidase (rxn12639_c0), EC 3.4.13.18
   H2O + Ala-Gln ⇌ L-Alanine + L-Glutamine  (cytosol)
   Genes: RMET_RS07225 or RMET_RS14085 or RMET_RS04415 or RMET_RS07085 or RMET_RS07085

149. aminopeptidase (rxn12633_c0), EC 3.4.13.18
   H2O + ala-L-asp-L ⇌ L-Alanine + L-Aspartate  (cytosol)
   Genes: RMET_RS07225 or RMET_RS14085 or RMET_RS04415 or RMET_RS07085 or RMET_RS07085

150. aminopeptidase (rxn12642_c0), EC 3.4.13.18
   H2O + Ala-His ⇌ L-Alanine + L-Histidine  (cytosol)
   Genes: RMET_RS07225 or RMET_RS14085 or RMET_RS04415 or RMET_RS07085 or RMET_RS07085

151. methionyl aminopeptidase (rxn12636_c0)
   H2O + H+ + met-L-ala-L ⇌ L-Alanine + L-Methionine  (cytosol)
   Genes: RMET_RS07225 or RMET_RS14085 or RMET_RS04415 or RMET_RS07085 or RMET_RS07085

152. aminopeptidase (rxn12635_c0), EC 3.4.13.18
   H2O + Gly-Met ⇌ Glycine + L-Methionine  (cytosol)
   Genes: RMET_RS07225 or RMET_RS14085 or RMET_RS04415 or RMET_RS07085 or RMET_RS07085

153. Gly-Leu aminopeptidase (rxn12845_c0), EC 3.4.11.2
   H2O + Gly-Leu ⇌ Glycine + L-Leucine  (cytosol)
   Genes: RMET_RS07225 or RMET_RS14085 or RMET_RS04415 or RMET_RS07085 or RMET_RS07085

154. methionyl aminopeptidase (rxn12645_c0)
   H2O + gly-asn-L ⇌ Glycine + L-Asparagine  (cytosol)
   Genes: RMET_RS07225 or RMET_RS14085 or RMET_RS04415 or RMET_RS07085 or RMET_RS07085

155. L-phenylalanine,tetrahydrobiopterin:oxygen oxidoreductase(4-hydroxylating) (rxn04989_c0), EC 1.14.16.1
   O2 + L-Phenylalanine + Tetrahydrobiopterin → L-Tyrosine + 4a-Hydroxytetrahydrobiopterin  (cytosol)
   Genes: RMET_RS17750

156. 4a-hydroxytetrahydrobiopterin hydro-lyase (rxn03236_c0), EC 4.2.1.96
   4a-Hydroxytetrahydrobiopterin ⇌ H2O + Dihydrobiopterin  (cytosol)
   Genes: RMET_RS17755

157. isopentadecanoyl-lipoteichoic acid synthesis (n=24), linked, glucose substituted (rxn10304_c0), EC 2.4.1.52
   24 UDP-glucose + Isopentadecanoyllipoteichoic acid (n=24), linked, unsubstituted ⇌ 24 UDP + Isopentadecanoyllipoteichoic acid (n=24), linked, glucose substituted  (cytosol)
   Genes: RMET_RS13665

158. Methyltransferase (rxn11944_c0), EC 2.1.1.-
   S-Adenosyl-homocysteine + H+ + 5-Methyltetrahydropteroyltri-L-glutamate ⇌ S-Adenosyl-L-methionine + Tetrahydropteroyltri-L-glutamate  (cytosol)
   Genes: RMET_RS25985 and RMET_RS23495

159. 14-methyl-trans-pentadec-2-enoyl-ACP:NADP+ oxidoreductase (A-specific) (rxn05432_c0), EC 1.3.1.0
   NADPH + H+ + 14-methyl-trans-pentadec-2-enoyl-ACP → NADP + 14-methyl-pentadecanoyl-ACP  (cytosol)
   Genes: RMET_RS20070

160. 10-methyl-trans-undec-2-enoyl-ACP:NADP+ oxidoreductase (A-specific) (rxn05424_c0), EC 1.3.1.0
   NADPH + H+ + 10-methyl-trans-undec-2-enoyl-ACP → NADP + 10-methyl-undecanoyl-ACP  (cytosol)
   Genes: RMET_RS20070

161. 10-methyl-undecanoyl-ACP:malonyl-[acyl-carrier-protein] C-acyltransferase (decarboxylating) (rxn05425_c0), EC 2.3.1.0
   Malonyl-acyl-carrierprotein- + 10-methyl-undecanoyl-ACP → CO2 + ACP + 12-methyl-3-oxo-tridecanoyl-ACP  (cytosol)
   Genes: RMET_RS12170 and RMET_RS12190

162. 12-methyl-3-oxo-tridecanoyl-ACP:NADP+ oxidoreductase (rxn05426_c0), EC 1.1.1.0
   NADPH + H+ + 12-methyl-3-oxo-tridecanoyl-ACP ⇌ NADP + 12-methyl-3-hydroxy-tridecanoyl-ACP  (cytosol)
   Genes: RMET_RS09575 and RMET_RS28225 and RMET_RS15320 and RMET_RS18210 and RMET_RS25770 and RMET_RS28175 and RMET_RS12665 and RMET_RS20160 and RMET_RS12700 and RMET_RS09265 and RMET_RS03965 and RMET_RS27050 and RMET_RS12180 and RMET_RS23905

163. NAD kinase (dTTP) (rxn10060_c0), EC 2.7.1.23
   NAD + TTP ⇌ NADP + H+ + dTDP  (cytosol)
   Genes: RMET_RS05025

164. methionyl aminopeptidase (rxn12638_c0)
   H2O + gly-pro-L → Glycine + L-Proline  (cytosol)
   Genes: RMET_RS07225 or RMET_RS14085 or RMET_RS04415 or RMET_RS07085 or RMET_RS07085

165. (S)-2-methylbutanoyl-CoA:oxygen 2,3-oxidoreductase (rxn02268_c0), EC 1.3.99.2
   O2 + 2 2-Methylbutyryl-CoA → 2 H2O + 2 Tiglyl-CoA  (cytosol)
   Genes: RMET_RS18270 or (RMET_RS18625 and RMET_RS21070 and RMET_RS22970 and RMET_RS27745 and RMET_RS26340 and RMET_RS28295 and RMET_RS00530 and RMET_RS09090 and RMET_RS13060 and RMET_RS04235 and RMET_RS28140 and RMET_RS23745 and RMET_RS00555 and RMET_RS26385)

166. FACOAL150(anteiso) (rxn05248_c0), EC 6.2.1.3
   ATP + CoA + fa4 → PPi + AMP + fa4coa  (cytosol)
   Genes: RMET_RS19690 and RMET_RS26415 and RMET_RS19640 and RMET_RS27810 and RMET_RS03085 and RMET_RS16120 and RMET_RS12660 and RMET_RS21035 and RMET_RS27520 and RMET_RS24395 and RMET_RS26295 and RMET_RS25390 and RMET_RS28245 and RMET_RS26325 and RMET_RS28145 and RMET_RS18220 and RMET_RS01090 and RMET_RS25745 and RMET_RS13245 and RMET_RS19710 and RMET_RS23190 and RMET_RS19795 and RMET_RS08735 and RMET_RS15765 and RMET_RS14025 and RMET_RS22950

167. 8-methyl-trans-non-2-enoyl-ACP:NADP+ oxidoreductase (A-specific) (rxn05420_c0), EC 1.3.1.0
   NADPH + H+ + 8-methyl-trans-non-2-enoyl-ACP → NADP + 8-methyl-nonanoyl-ACP  (cytosol)
   Genes: RMET_RS20070

168. 8-methyl-nonanoyl-ACP:malonyl-[acyl-carrier-protein] C-acyltransferase (decarboxylating) (rxn05421_c0), EC 2.3.1.0
   Malonyl-acyl-carrierprotein- + 8-methyl-nonanoyl-ACP → CO2 + ACP + 10-methyl-3-oxo-undecanoyl-ACP  (cytosol)
   Genes: RMET_RS12170 and RMET_RS12190

169. 10-methyl-3-oxo-undecanoyl-ACP:NADP+ oxidoreductase (rxn05422_c0), EC 1.1.1.0
   NADPH + H+ + 10-methyl-3-oxo-undecanoyl-ACP ⇌ NADP + 10-methyl-3-hydroxy-undecanoyl-ACP  (cytosol)
   Genes: RMET_RS09575 and RMET_RS28225 and RMET_RS15320 and RMET_RS18210 and RMET_RS25770 and RMET_RS28175 and RMET_RS20160 and RMET_RS12665 and RMET_RS12700 and RMET_RS12180 and RMET_RS03965 and RMET_RS27050 and RMET_RS09265 and RMET_RS23905

170. 6-methyl-trans-hept-2-enoyl-ACP:NADP+ oxidoreductase (A-specific) (rxn05416_c0), EC 1.3.1.0
   NADPH + H+ + 6-methyl-trans-hept-2-enoyl-ACP → NADP + 6-methyl-heptanoyl-ACP  (cytosol)
   Genes: RMET_RS20070

171. 6-methyl-heptanoyl-ACP:malonyl-[acyl-carrier-protein] C-acyltransferase (decarboxylating) (rxn05417_c0), EC 2.3.1.0
   Malonyl-acyl-carrierprotein- + 6-methyl-heptanoyl-ACP → CO2 + ACP + 8-methyl-3-oxo-nonanoyl-ACP  (cytosol)
   Genes: RMET_RS12170 and RMET_RS12190

172. 8-methyl-3-oxo-nonanoyl-ACP:NADP+ oxidoreductase (rxn05418_c0), EC 1.1.1.0
   NADPH + H+ + 8-methyl-3-oxo-nonanoyl-ACP ⇌ NADP + 8-methyl-3-hydroxy-nonanoyl-ACP  (cytosol)
   Genes: RMET_RS09575 and RMET_RS28225 and RMET_RS15320 and RMET_RS18210 and RMET_RS25770 and RMET_RS28175 and RMET_RS09265 and RMET_RS20160 and RMET_RS12700 and RMET_RS12665 and RMET_RS03965 and RMET_RS27050 and RMET_RS12180 and RMET_RS23905

173. NCAIR synthetase and NCAIR mutase (rxn05229_c0)
   ATP + H2CO3 + AIR → ADP + Phosphate + H+ + 5'-Phosphoribosyl-4-carboxy-5-aminoimidazole  (cytosol)
   Genes: RMET_RS02560 and RMET_RS02555

174. FMN-dependent monooxygenase (hexanesulfonate) (rxn10067_c0)
   O2 + FMNH2 + hexanesulfonate → H2O + FMN + H+ + Sulfite + hexanal  (cytosol)
   Genes: RMET_RS11135 and RMET_RS06910

175. 14-methyl-trans-pentadec-2-enoyl-ACP:NAD+ oxidoreductase (A-specific) (rxn05450_c0), EC 1.3.1.0
   NADH + H+ + 14-methyl-trans-pentadec-2-enoyl-ACP → NAD + 14-methyl-pentadecanoyl-ACP  (cytosol)
   Genes: RMET_RS02855 and RMET_RS10780

176. 4-amino-5-hydroxymethyl-2-methylpyrimidine synthetase (rxn09997_c0)
   H2O + AIR ⇌ 0.5 O2 + Phosphate + H+ + Glycolaldehyde + Toxopyrimidine  (cytosol)
   Genes: RMET_RS00825

177. Acetyl-CoA:carbon-dioxide ligase (ADP-forming) (rxn06673_c0), EC 6.4.1.2
   Acetyl-CoA + Carboxybiotin-carboxyl-carrier protein → Malonyl-CoA + Holo-[carboxylase]  (cytosol)
   Genes: RMET_RS12365 and RMET_RS05465

178. 10-methyl-trans-undec-2-enoyl-ACP:NAD+ oxidoreductase (A-specific) (rxn05448_c0), EC 1.3.1.0
   NADH + H+ + 10-methyl-trans-undec-2-enoyl-ACP → NAD + 10-methyl-undecanoyl-ACP  (cytosol)
   Genes: RMET_RS02855 and RMET_RS10780

179. 6-methyl-trans-hept-2-enoyl-ACP:NAD+ oxidoreductase (A-specific) (rxn05446_c0), EC 1.3.1.0
   NADH + H+ + 6-methyl-trans-hept-2-enoyl-ACP → NAD + 6-methyl-heptanoyl-ACP  (cytosol)
   Genes: RMET_RS02855 and RMET_RS10780

180. guanylate kinase (GMP:dATP) (rxn09562_c0)
   H+ + dATP + GMP ⇌ GDP + dADP  (cytosol)
   Genes: RMET_RS04300 and RMET_RS03865

181. RNA transcription (rxn13784_c0)
   → RNA transcription  (cytosol)
   Genes: RMET_RS03765 and RMET_RS23975 and RMET_RS16505 and RMET_RS13100 and RMET_RS10170 and RMET_RS18155 and RMET_RS16720 and RMET_RS16715 and RMET_RS09460 and RMET_RS12130 and RMET_RS00910

182. anteisoheptadecanoyl-lipoteichoic acid synthesis (n=24), linked, glucose substituted (rxn10302_c0), EC 2.4.1.52
   24 UDP-glucose + Anteisoheptadecanoyllipoteichoic acid (n=24), linked, unsubstituted ⇌ 24 UDP + Anteisoheptadecanoyllipoteichoic acid (n=24), linked, glucose substituted  (cytosol)
   Genes: RMET_RS13665

183. Ferrocytochrome-c:oxygen oxidoreductase (rxn00058_c0), EC 1.7.2.1, 1.9.3.1
   O2 + 4 H+ + 4 Cytochrome c2+ ⇌ 2 H2O + 4 Cytochrome c3+  (cytosol)
   Genes: RMET_RS20490 or RMET_RS01330 or RMET_RS10210 or RMET_RS20495 or RMET_RS20485 or RMET_RS01335 or RMET_RS20500 or RMET_RS10215 or (RMET_RS22290 and RMET_RS10220 and RMET_RS11920) or (RMET_RS10225 and RMET_RS22285 and RMET_RS11915) or RMET_RS01350

184. aldehyde dehydrogenase (aminoacetaldehyde, NAD) (rxn05735_c0)
   H2O + NAD + Aminoacetaldehyde → NADH + Glycine + 2 H+  (cytosol)
   Genes: RMET_RS28325 and RMET_RS26265 and RMET_RS09510 and RMET_RS08165 and RMET_RS20515 and RMET_RS24920 and RMET_RS03415 and RMET_RS00805 and RMET_RS27685 and RMET_RS22830

185. aminopeptidase (rxn12643_c0), EC 3.4.13.18
   H2O + Ala-Leu → L-Alanine + L-Leucine  (cytosol)
   Genes: RMET_RS07225 or RMET_RS14085 or RMET_RS04415 or RMET_RS07085 or RMET_RS07085

186. myristoyl-lipoteichoic acid synthesis (n=24), linked, glucose substituted (rxn10299_c0), EC 2.4.1.52
   24 UDP-glucose + Myristoyllipoteichoic acid (n=24), linked, unsubstituted ⇌ 24 UDP + Myristoyllipoteichoic acid (n=24), linked, glucose substituted  (cytosol)
   Genes: RMET_RS13665

187. FACOAL170(anteiso) (rxn05251_c0), EC 6.2.1.3
   ATP + CoA + fa12 → PPi + AMP + fa12coa  (cytosol)
   Genes: RMET_RS19690 and RMET_RS26415 and RMET_RS27810 and RMET_RS19640 and RMET_RS03085 and RMET_RS16120 and RMET_RS12660 and RMET_RS21035 and RMET_RS27520 and RMET_RS25390 and RMET_RS26295 and RMET_RS24395 and RMET_RS28245 and RMET_RS26325 and RMET_RS28145 and RMET_RS18220 and RMET_RS01090 and RMET_RS25745 and RMET_RS13245 and RMET_RS19710 and RMET_RS23190 and RMET_RS19795 and RMET_RS08735 and RMET_RS15765 and RMET_RS14025 and RMET_RS22950

188. 2-octaprenyl-6-methoxyphenol hydroxylase (rxn12224_c0)
   O2 + 2-Octaprenyl-6-methoxyphenol → H2O + 2-Octaprenyl-6-methoxy-1,4-benzoquinone  (cytosol)
   Genes: RMET_RS02170

189. Protein biosynthesis (rxn13782_c0)
   → Protein biosynthesis  (cytosol)
   Genes: RMET_RS14390 and RMET_RS10745 and RMET_RS05855 and RMET_RS16575 and RMET_RS13220 and RMET_RS18160 and RMET_RS16550 and RMET_RS02105 and RMET_RS05200 and RMET_RS00260 and RMET_RS10700 and RMET_RS05535 and RMET_RS09910 and RMET_RS16510 and RMET_RS16635 and RMET_RS16625 and RMET_RS14460 and RMET_RS02260 and RMET_RS16525 and RMET_RS16730 and RMET_RS12200 and RMET_RS03770 and RMET_RS15545 and RMET_RS16600 and RMET_RS15550 and RMET_RS16735 and RMET_RS17905 and RMET_RS05470 and RMET_RS02270 and RMET_RS16545 and RMET_RS14905 and RMET_RS05455 and RMET_RS04635 and RMET_RS16585 and RMET_RS05860 and RMET_RS13120 and RMET_RS16540 and RMET_RS02225 and RMET_RS10540 and RMET_RS03755 and RMET_RS16680 and RMET_RS05865 and RMET_RS16605 and RMET_RS16685 and RMET_RS05850 and RMET_RS16565 and RMET_RS16665 and RMET_RS09920 and RMET_RS16620 and RMET_RS16595 and RMET_RS16555 and RMET_RS16615 and RMET_RS16560 and RMET_RS05840 and RMET_RS00245 and RMET_RS14395 and RMET_RS03500 and RMET_RS16725 and RMET_RS02070 and RMET_RS16610 and RMET_RS00495 and RMET_RS16570 and RMET_RS16630 and RMET_RS12320 and RMET_RS16515 and RMET_RS04165 and RMET_RS16580 and RMET_RS16520 and RMET_RS09905 and RMET_RS13895 and RMET_RS02075 and RMET_RS07230 and RMET_RS16500 and RMET_RS14555 and RMET_RS00265 and RMET_RS16590 and RMET_RS01915

190. Octodecanoyl-ACP:NADP+ oxidoreductase (A-specific) (rxn05463_c0), EC 1.3.1.0
   NADPH + H+ + trans-Octodec-2-enoyl-ACP → NADP + Octodecanoyl-ACP  (cytosol)
   Genes: RMET_RS20070

191. 4-methyl-trans-pent-2-enoyl-ACP:NADP+ oxidoreductase (A-specific) (rxn05412_c0), EC 1.3.1.0
   NADPH + H+ + 4-methyl-trans-pent-2-enoyl-ACP → NADP + 4-methyl-pentanoyl-ACP  (cytosol)
   Genes: RMET_RS20070

192. 4-methyl-pentanoyl-ACP:malonyl-[acyl-carrier-protein] C-acyltransferase (decarboxylating) (rxn05413_c0), EC 2.3.1.0
   Malonyl-acyl-carrierprotein- + 4-methyl-pentanoyl-ACP → CO2 + ACP + 6-methyl-3-oxo-heptanoyl-ACP  (cytosol)
   Genes: RMET_RS12170 and RMET_RS12190

193. 6-methyl-3-oxo-heptanoyl-ACP:NADP+ oxidoreductase (rxn05414_c0), EC 1.1.1.0
   NADPH + H+ + 6-methyl-3-oxo-heptanoyl-ACP ⇌ NADP + 6-methyl-3-hydroxy-heptanoyl-ACP  (cytosol)
   Genes: RMET_RS09575 and RMET_RS28225 and RMET_RS15320 and RMET_RS18210 and RMET_RS25770 and RMET_RS28175 and RMET_RS20160 and RMET_RS12665 and RMET_RS12180 and RMET_RS12700 and RMET_RS03965 and RMET_RS27050 and RMET_RS09265 and RMET_RS23905

194. 12-methyl-trans-tridec-2-enoyl-ACP:NADP+ oxidoreductase (A-specific) (rxn05428_c0), EC 1.3.1.0
   NADPH + H+ + 12-methyl-trans-tridec-2-enoyl-ACP → NADP + 12-methyl-tridecanoyl-ACP  (cytosol)
   Genes: RMET_RS20070

195. 12-methyl-tridecanoyl-ACP:malonyl-[acyl-carrier-protein] C-acyltransferase (decarboxylating) (rxn05429_c0), EC 2.3.1.0
   Malonyl-acyl-carrierprotein- + 12-methyl-tridecanoyl-ACP → CO2 + ACP + 14-methyl-3-oxo-pentadecanoyl-ACP  (cytosol)
   Genes: RMET_RS12170 and RMET_RS12190

196. 14-methyl-3-oxo-pentadecanoyl-ACP:NADP+ oxidoreductase (rxn05430_c0), EC 1.1.1.0
   NADPH + H+ + 14-methyl-3-oxo-pentadecanoyl-ACP ⇌ NADP + 14-methyl-3-hydroxy-pentadecanoyl-ACP  (cytosol)
   Genes: RMET_RS09575 and RMET_RS28225 and RMET_RS15320 and RMET_RS18210 and RMET_RS25770 and RMET_RS28175 and RMET_RS09265 and RMET_RS20160 and RMET_RS12700 and RMET_RS12665 and RMET_RS03965 and RMET_RS27050 and RMET_RS12180 and RMET_RS23905

197. Poly(glycerol-phosphate) alpha-glucosyltransferase (rxn10193_c0), EC 2.4.1.52
   45 UDP-glucose + Prenol-45n teichoic acid ⇌ 45 UDP + Prenol-45n teichoic acid-glucose substituted  (cytosol)
   Genes: RMET_RS13665

198. FMNH2-dependent monooxygenase (butanesulfonate) (rxn08470_c0), EC 1.14.14.5
   O2 + FMNH2 + butanesulfonate → H2O + FMN + H+ + Sulfite + Butanal  (cytosol)
   Genes: RMET_RS11135 and RMET_RS06910

199. acyl-CoA dehydrogenase (decanoyl-CoA) (rxn10012_c0)
   NADH + H+ + (2E)-Decenoyl-CoA → NAD + Decanoyl-CoA  (cytosol)
   Genes: RMET_RS18270

200. anteisopentadecanoyl-lipoteichoic acid synthesis (n=24), linked, glucose substituted (rxn10305_c0), EC 2.4.1.52
   24 UDP-glucose + Anteisopentadecanoyllipoteichoic acid (n=24), linked, unsubstituted ⇌ 24 UDP + Anteisopentadecanoyllipoteichoic acid (n=24), linked, glucose substituted  (cytosol)
   Genes: RMET_RS13665

201. 2-Acetolactate methylmutase (rxn02187_c0), EC 5.4.99.3
   ALCTT ⇌ 2-Oxo-3-hydroxyisovalerate  (cytosol)
   Genes: RMET_RS04600

202. 3-Oxooctodecanoyl-ACP:malonyl-[acyl-carrier-protein] C-acyltransferase (decarboxylating) (rxn05460_c0), EC 2.3.1.0
   hexadecanoyl-acp + Malonyl-acyl-carrierprotein- → CO2 + ACP + 3-Oxooctodecanoyl-ACP  (cytosol)
   Genes: RMET_RS12170 and RMET_RS12190

203. 3-Hydroxyoctodecanoyl-ACP:NADP+ oxidoreductase (rxn05461_c0), EC 1.1.1.0
   NADPH + H+ + 3-Oxooctodecanoyl-ACP ⇌ NADP + 3-Hydroxyoctodecanoyl-ACP  (cytosol)
   Genes: RMET_RS09575 and RMET_RS28225 and RMET_RS15320 and RMET_RS18210 and RMET_RS25770 and RMET_RS28175 and RMET_RS12665 and RMET_RS20160 and RMET_RS12700 and RMET_RS12180 and RMET_RS03965 and RMET_RS27050 and RMET_RS09265 and RMET_RS23905

204. rxn04132 (rxn04132_c0)
   H2O + 5-Hydroxyisourate → CO2 + H+ + (R)-Allantoin  (cytosol)

205. D-mannose-6-phosphate aldose-ketose-isomerase (rxn00559_c0), EC 5.3.1.8
   D-mannose-6-phosphate ⇌ D-fructose-6-phosphate  (cytosol)
   Genes: RMET_RS18300 and RMET_RS21575 and RMET_RS24355 and RMET_RS22960

206. D-glucose-6-phosphate aldose-ketose-isomerase (rxn00558_c0), EC 5.3.1.9
   D-glucose-6-phosphate ⇌ D-fructose-6-phosphate  (cytosol)
   Genes: RMET_RS09410

207. FACOAL140(ISO) (rxn05247_c0), EC 6.2.1.3
   ATP + CoA + fa1 → PPi + AMP + fa1coa  (cytosol)
   Genes: RMET_RS19690 and RMET_RS26415 and RMET_RS19640 and RMET_RS27810 and RMET_RS03085 and RMET_RS16120 and RMET_RS12660 and RMET_RS21035 and RMET_RS27520 and RMET_RS26295 and RMET_RS24395 and RMET_RS25390 and RMET_RS28245 and RMET_RS26325 and RMET_RS28145 and RMET_RS18220 and RMET_RS01090 and RMET_RS25745 and RMET_RS13245 and RMET_RS19710 and RMET_RS23190 and RMET_RS19795 and RMET_RS08735 and RMET_RS15765 and RMET_RS14025 and RMET_RS22950

208. isotetradecanoyl-lipoteichoic acid synthesis (n=24), linked, glucose substituted (rxn10303_c0), EC 2.4.1.52
   24 UDP-glucose + Isotetradecanoyllipoteichoic acid (n=24), linked, unsubstituted ⇌ 24 UDP + Isotetradecanoyllipoteichoic acid (n=24), linked, glucose substituted  (cytosol)
   Genes: RMET_RS13665

209. Nitrous-oxide:(acceptor) oxidoreductase (NO-forming) (rxn11932_c0), EC 1.7.99.7
   Quinol + 2 NO ⇌ H2O + Chinone + Nitrous oxide  (cytosol)
   Genes: RMET_RS15880

210. Nitrogen:(NAD) oxidoreductase (N2O-forming) (rxn11937_c0), EC 1.7.99.6
   NADH + H+ + Nitrous oxide → H2O + NAD + N2  (cytosol)
   Genes: RMET_RS25225

211. 4-methyl-trans-pent-2-enoyl-ACP:NAD+ oxidoreductase (A-specific) (rxn05445_c0), EC 1.3.1.0
   NADH + H+ + 4-methyl-trans-pent-2-enoyl-ACP → NAD + 4-methyl-pentanoyl-ACP  (cytosol)
   Genes: RMET_RS02855 and RMET_RS10780

212. 12-methyl-trans-tridec-2-enoyl-ACP:NAD+ oxidoreductase (A-specific) (rxn05449_c0), EC 1.3.1.0
   NADH + H+ + 12-methyl-trans-tridec-2-enoyl-ACP → NAD + 12-methyl-tridecanoyl-ACP  (cytosol)
   Genes: RMET_RS02855 and RMET_RS10780

213. Glycerone phosphate phosphohydrolase (alkaline optimum) (rxn00743_c0), EC 3.1.3.1, 3.1.3.2
   H2O + Glycerone-phosphate → Phosphate + Glycerone  (cytosol)
   Genes: RMET_RS21120 and RMET_RS19835 and RMET_RS21125

214. glycerol-3-phosphate: acyl-coa acyltransferase (16:0) (rxn10202_c0), EC 2.3.1.15
   H+ + Glycerol-3-phosphate + Palmitoyl-CoA → CoA + 1-hexadecanoyl-sn-glycerol 3-phosphate  (cytosol)
   Genes: RMET_RS02615 and RMET_RS12195

215. palmitoyl-1-acylglycerol-3-phosphate O-acyltransferase (rxn10211_c0), EC 2.3.1.51
   Palmitoyl-CoA + 1-hexadecanoyl-sn-glycerol 3-phosphate → CoA + 1,2-dihexadecanoyl-sn-glycerol 3-phosphate  (cytosol)
   Genes: RMET_RS13740

216. FACOAL170(ISO) (rxn05252_c0), EC 6.2.1.3
   ATP + CoA + fa11 → PPi + AMP + fa11coa  (cytosol)
   Genes: RMET_RS19690 and RMET_RS26415 and RMET_RS27810 and RMET_RS03085 and RMET_RS19640 and RMET_RS16120 and RMET_RS12660 and RMET_RS21035 and RMET_RS27520 and RMET_RS25390 and RMET_RS24395 and RMET_RS26295 and RMET_RS28245 and RMET_RS26325 and RMET_RS28145 and RMET_RS18220 and RMET_RS01090 and RMET_RS25745 and RMET_RS13245 and RMET_RS19710 and RMET_RS23190 and RMET_RS19795 and RMET_RS08735 and RMET_RS15765 and RMET_RS14025 and RMET_RS22950

217. isohexadecanoyl-lipoteichoic acid synthesis (n=24), linked, glucose substituted (rxn10306_c0), EC 2.4.1.52
   24 UDP-glucose + Isohexadecanoyllipoteichoic acid (n=24), linked, unsubstituted ⇌ 24 UDP + Isohexadecanoyllipoteichoic acid (n=24), linked, glucose substituted  (cytosol)
   Genes: RMET_RS13665

218. isoheptadecanoyl-lipoteichoic acid synthesis (n=24), linked, glucose substituted (rxn10301_c0), EC 2.4.1.52
   24 UDP-glucose + Isoheptadecanoyllipoteichoic acid (n=24), linked, unsubstituted ⇌ 24 UDP + Isoheptadecanoyllipoteichoic acid (n=24), linked, glucose substituted  (cytosol)
   Genes: RMET_RS13665

219. FACOAL150(ISO) (rxn05249_c0), EC 6.2.1.3
   ATP + CoA + fa3 → PPi + AMP + fa3coa  (cytosol)
   Genes: RMET_RS19690 and RMET_RS26415 and RMET_RS19640 and RMET_RS27810 and RMET_RS03085 and RMET_RS16120 and RMET_RS12660 and RMET_RS21035 and RMET_RS27520 and RMET_RS24395 and RMET_RS26295 and RMET_RS25390 and RMET_RS28245 and RMET_RS26325 and RMET_RS28145 and RMET_RS18220 and RMET_RS01090 and RMET_RS25745 and RMET_RS13245 and RMET_RS19710 and RMET_RS23190 and RMET_RS19795 and RMET_RS08735 and RMET_RS15765 and RMET_RS14025 and RMET_RS22950

220. Dihydrolipoamide:NAD+ oxidoreductase (rxn01241_c0), EC 1.8.1.4
   NAD + Dihydrolipoamide ⇌ NADH + H+ + Lipoamide  (cytosol)
   Genes: (RMET_RS12025 and RMET_RS25080) or (RMET_RS10245 and RMET_RS21785) or RMET_RS06050

221. 8-methyl-trans-non-2-enoyl-ACP:NAD+ oxidoreductase (A-specific) (rxn05447_c0), EC 1.3.1.0
   NADH + H+ + 8-methyl-trans-non-2-enoyl-ACP → NAD + 8-methyl-nonanoyl-ACP  (cytosol)
   Genes: RMET_RS02855 and RMET_RS10780

222. acyl-CoA dehydrogenase (dodecanoyl-CoA) (rxn10013_c0)
   NADH + H+ + (2E)-Dodecenoyl-CoA → NAD + Lauroyl-CoA  (cytosol)
   Genes: RMET_RS18270

223. rxn04133 (rxn04133_c0)
   H2O + 5-Hydroxyisourate → CO2 + H+ + Allantoin  (cytosol)

224. Acetamide amidohydrolase (rxn00231_c0), EC 3.5.1.4
   H2O + Acetamide → NH3 + Acetate  (cytosol)
   Genes: RMET_RS22855

225. stearoyl-lipoteichoic acid synthesis (n=24), linked, glucose substituted (rxn10300_c0), EC 2.4.1.52
   24 UDP-glucose + Stearoyllipoteichoic acid (n=24), linked, unsubstituted ⇌ 24 UDP + Stearoyllipoteichoic acid (n=24), linked, glucose substituted  (cytosol)
   Genes: RMET_RS13665

226. protein-dithiol:NADP+ oxidoreductase (rxn06526_c0), EC 1.8.1.8
   NADP + Protein dithiol ⇌ NADPH + H+ + Protein disulfide  (cytosol)
   Genes: RMET_RS12005 and RMET_RS16490

227. Cystathionine L-homocysteine-lyase (deaminating) (rxn00950_c0), EC 4.4.1.8
   H2O + Cystathionine → NH3 + Pyruvate + Homocysteine  (cytosol)
   Genes: RMET_RS06875

228. 2-Acetolactate pyruvate-lyase (carboxylating) (rxn02185_c0), EC 2.2.1.6
   TPP + ALCTT ⇌ Pyruvate + 2-Hydroxyethyl-ThPP  (cytosol)
   Genes: RMET_RS04595 and RMET_RS04590

229. (S)-2-Aceto-2-hydroxybutanoate pyruvate-lyase (carboxylating) (rxn03194_c0), EC 2.2.1.6
   2-Oxobutyrate + 2-Hydroxyethyl-ThPP ⇌ TPP + 2-Aceto-2-hydroxybutanoate  (cytosol)
   Genes: RMET_RS04595 and RMET_RS04590

230. trans-Octodec-2-enoyl-ACP:NAD+ oxidoreductase (A-specific) (rxn05464_c0), EC 1.3.1.0
   NADH + H+ + trans-Octodec-2-enoyl-ACP → NAD + Octodecanoyl-ACP  (cytosol)
   Genes: RMET_RS02855 and RMET_RS10780

231. 2-Methylpropanoyl-CoA:oxygen 2,3-oxidoreductase (rxn01923_c0), EC 1.3.99.2
   O2 + 2 Isobutyryl-CoA → 2 H2O + 2 Methacrylyl-CoA  (cytosol)
   Genes: RMET_RS22970 and RMET_RS21070 and RMET_RS18625 and RMET_RS27745 and RMET_RS26340 and RMET_RS00530 and RMET_RS28295 and RMET_RS09090 and RMET_RS13060 and RMET_RS04235 and RMET_RS28140 and RMET_RS23745 and RMET_RS00555 and RMET_RS26385

232. Adenosine 3',5'-bisphosphate 3'-phosphohydrolase (rxn00137_c0), EC 3.1.3.7
   H2O + Adenosine 3-5-bisphosphate → Phosphate + AMP  (cytosol)

233. S-Adenosyl-L-methionine hydrolase (rxn00125_c0), EC 3.3.1.2
   H+ + 5-Methylthioadenosine + L-Homoserine → H2O + S-Adenosyl-L-methionine  (cytosol)

234. menaquinone biosynthesis protein-related (rxn04675_c0), EC 2.5.1.64, 4.1.1.71, 4.1.3.-
   2-Oxoglutarate + H+ + Isochorismate → CO2 + Pyruvate + SHCHC  (cytosol)

235. peptide-methionine:thioredoxin-disulfide S-oxidoreductase (rxn07438_c0), EC 1.8.4.12
   H2O + trdox + Peptide-L-methionine ⇌ trdrd + Peptide-L-methionine (R)-S-oxide  (cytosol)
   Genes: RMET_RS09340 and RMET_RS05905

236. hydrogen peroxide reductase (thioredoxin) (rxn09296_c0), EC 1.11.1.-
   H2O2 + trdrd → 2 H2O + trdox  (cytosol)
   Genes: RMET_RS10685 and RMET_RS25260 and RMET_RS12010